A KEGG organism pathway
Organism: Amyelois transitella (navel orangeworm) (Eukaryotes > Animals > Insects > Lepidoptera)
Projected from a reference pathway through KEGG orthologs, so not all of it need apply to this organism.
Only part of this genome's gene assignments is listed here. (part 6 of 7)

## Further reactions
  Pyridoxamine phosphate <=> Pyridoxamine. Pyridoxamine + Orthophosphate <=> Pyridoxamine phosphate + H2O (R02494, EC 3.1.3.74). Catalysed by pyridoxal phosphate phosphatase PHOSPHO2: 106133320.
  D-Gluconic acid <=> D-Glucono-1,5-lactone. D-Glucono-1,5-lactone + H2O <=> D-Gluconic acid (R01519, EC 3.1.1.17). Catalysed by gluconolactonase: 106131419, 106134111.
  O-Phospho-L-serine <=> L-Cysteine. O-Phospho-L-serine + Hydrogen sulfide <=> L-Cysteine + Orthophosphate (R07274, EC 2.5.1.47). Catalysed by cysteine synthase: 106134960.
  Tryptamine <=> Indole-3-acetaldehyde. Tryptamine + H2O + Oxygen <=> Indole-3-acetaldehyde + Ammonia + Hydrogen peroxide (R02173, EC 1.4.3.4). Catalysed by monoamine oxidase: shps.
  Androstenedione <=> 5alpha-Androstane-3,17-dione. 5alpha-Androstane-3,17-dione + NADP+ <=> Androstenedione + NADPH + H+ (R10242, EC 1.3.1.22). Catalysed by 3-oxo-5-alpha-steroid 4-dehydrogenase 3 / polyprenol reductase: 106142911.
  Androsterone <=> Androsterone glucuronide. Androsterone + UDP-glucuronate <=> Androsterone glucuronide + UDP (R02478, EC 2.4.1.17). Catalysed by glucuronosyltransferase: 106131701, 106131944, 106131997, 106132014, 106141678, 132903412.
  Estrone <=> Estradiol-17beta. Estradiol-17beta + NAD+ <=> Estrone + NADH + H+ (R02352, EC 1.1.1.62). Catalysed by 17beta-estradiol 17-dehydrogenase / 3alpha(17beta)-hydroxysteroid dehydrogenase (NAD+) / 3-oxoacyl-[acyl-carrier protein] reductase alpha subunit: 106129342.
  Estriol <=> 16alpha-Hydroxyestrone. Estriol + NAD+ <=> 16alpha-Hydroxyestrone + NADH + H+ (R04681, EC 1.1.1.62). Catalysed by 17beta-estradiol 17-dehydrogenase / 3alpha(17beta)-hydroxysteroid dehydrogenase (NAD+) / 3-oxoacyl-[acyl-carrier protein] reductase alpha subunit: 106129342.
  Estriol <=> 16alpha-Hydroxyestrone. Estriol + NADP+ <=> 16alpha-Hydroxyestrone + NADPH + H+ (R04682, EC 1.1.1.62). Catalysed by 17beta-estradiol 17-dehydrogenase / 3alpha(17beta)-hydroxysteroid dehydrogenase (NAD+) / 3-oxoacyl-[acyl-carrier protein] reductase alpha subunit: 106129342.
  Estrone <=> Estradiol-17beta. Estradiol-17beta + NADP+ <=> Estrone + NADPH + H+ (R02353, EC 1.1.1.62). Catalysed by 17beta-estradiol 17-dehydrogenase / 3alpha(17beta)-hydroxysteroid dehydrogenase (NAD+) / 3-oxoacyl-[acyl-carrier protein] reductase alpha subunit: 106129342.
  Thymidine <=> dTMP. dTMP + H2O <=> Thymidine + Orthophosphate (R01569, EC 3.1.3.89). Catalysed by 5'-deoxynucleotidase: 106140091.
  Biotin <=> Biotinyl-5'-AMP. ATP + Biotin <=> Diphosphate + Biotinyl-5'-AMP (R01074, EC 6.3.4.10, 6.3.4.11, 6.3.4.15, 6.3.4.9). Catalysed by biotin---protein ligase: Hcs (106131591).
  Biotinyl-5'-AMP <=> Holo-[carboxylase]. Biotinyl-5'-AMP + Apo-[carboxylase] <=> AMP + Holo-[carboxylase] (R05145, EC 6.3.4.10, 6.3.4.11, 6.3.4.15, 6.3.4.9). Catalysed by biotin---protein ligase: Hcs.
  HCO3- <=> CO2. HCO3- + H+ <=> CO2 + H2O (R10092, EC 4.2.1.1). Catalysed by carbonic anhydrase: CAHbeta (106139287).
  Starch <=> Dextrin. Starch <=> Dextrin + Maltose (R02112, EC 3.2.1.1). Catalysed by alpha-amylase: Amy (106129272).
  Maltodextrin <=> Maltose. Maltodextrin + H2O <=> Maltose (R11262, EC 3.2.1.1). Catalysed by alpha-amylase: Amy.
  Maltose <=> D-Glucose. Maltose + H2O <=> 2 D-Glucose (R00028, EC 3.2.1.20). Catalysed by alpha-glucosidase: 132902134.
  S-Adenosyl-L-homocysteine <=> S-Adenosyl-L-methionine. S-Adenosyl-L-methionine + Glycine <=> S-Adenosyl-L-homocysteine + Sarcosine (R00367, EC 2.1.1.20). Catalysed by glycine N-methyltransferase: 106139443.
  6-Lactoyl-5,6,7,8-tetrahydropterin <=> Tetrahydrobiopterin. Tetrahydrobiopterin + NADP+ <=> 6-Lactoyl-5,6,7,8-tetrahydropterin + NADPH + H+ (R01813, EC 1.1.1.153). Catalysed by sepiapterin reductase: Sptr.
  Tetrahydrobiopterin <=> Dihydrobiopterin. Dihydrobiopterin + NADH + H+ <=> Tetrahydrobiopterin + NAD+ (R01793, EC 1.5.1.34). Catalysed by dihydropteridine reductase: Dhpr (106137247).
  7,8-Dihydrobiopterin <=> Sepiapterin. 7,8-Dihydrobiopterin + NADP+ <=> Sepiapterin + NADPH + H+ (R02975, EC 1.1.1.153). Catalysed by sepiapterin reductase: Sptr.
  Tetrahydrobiopterin <=> Dihydrobiopterin. Dihydrobiopterin + NADPH + H+ <=> Tetrahydrobiopterin + NADP+ (R01794, EC 1.5.1.34). Catalysed by dihydropteridine reductase: Dhpr.
  Tetrahydrobiopterin <=> 4a-Hydroxytetrahydrobiopterin. L-Phenylalanine + Tetrahydrobiopterin + Oxygen <=> L-Tyrosine + 4a-Hydroxytetrahydrobiopterin (R07211, EC 1.14.16.1). Catalysed by phenylalanine-4-hydroxylase: 106130608.
  4a-Hydroxytetrahydrobiopterin <=> Dihydrobiopterin. 4a-Hydroxytetrahydrobiopterin <=> Dihydrobiopterin + H2O (R04734, EC 4.2.1.96). Catalysed by 4a-hydroxytetrahydrobiopterin dehydratase: Pcd (106129305).
  Tetrahydrobiopterin <=> 4a-Hydroxytetrahydrobiopterin. L-Tyrosine + Tetrahydrobiopterin + Oxygen <=> 3,4-Dihydroxy-L-phenylalanine + 4a-Hydroxytetrahydrobiopterin (R07212, EC 1.14.16.2). Catalysed by tyrosine 3-monooxygenase: ple.
  Tetrahydrobiopterin <=> 4a-Hydroxytetrahydrobiopterin. L-Tryptophan + Tetrahydrobiopterin + Oxygen <=> 5-Hydroxy-L-tryptophan + 4a-Hydroxytetrahydrobiopterin (R07213, EC 1.14.16.4). Catalysed by tryptophan 5-monooxygenase: Trhn.
  6-(1'-Hydroxy-2'-oxopropyl)-tetrahydropterin <=> 6-Pyruvoyltetrahydropterin. 6-(1'-Hydroxy-2'-oxopropyl)-tetrahydropterin + NADP+ <=> 6-Pyruvoyltetrahydropterin + NADPH + H+ (R11763, EC 1.1.1.153). Catalysed by sepiapterin reductase: Sptr.
  Tetrahydrobiopterin <=> 7,8-Dihydrobiopterin. Tetrahydrobiopterin + NADP+ <=> 7,8-Dihydrobiopterin + NADPH + H+ (R11765, EC 1.5.1.3). Catalysed by dihydrofolate reductase: Dhfr.
  Tyramine <=> 4-Hydroxyphenylacetaldehyde. Tyramine + H2O + Oxygen <=> 4-Hydroxyphenylacetaldehyde + Ammonia + Hydrogen peroxide (R02382, EC 1.4.3.4). Catalysed by monoamine oxidase: shps.
  Very-long-chain acyl-CoA <=> Very-long-chain trans-2,3-dehydroacyl-CoA. Very-long-chain acyl-CoA + NADP+ <=> Very-long-chain trans-2,3-dehydroacyl-CoA + NADPH + H+ (R10828, EC 1.3.1.93). Catalysed by very-long-chain enoyl-CoA reductase: Sc2 (106135495).
  Sphinganine <=> Sphinganine 1-phosphate. ATP + Sphinganine <=> ADP + Sphinganine 1-phosphate (R02976, EC 2.7.1.91). Catalysed by sphingosine kinase: 106135083.
  Sphinganine 1-phosphate <=> Ethanolamine phosphate. Sphinganine 1-phosphate <=> Ethanolamine phosphate + Hexadecanal (R02464, EC 4.1.2.27). Catalysed by sphinganine-1-phosphate aldolase: Sply.
  Ethanolamine phosphate <=> Acetaldehyde. Ethanolamine phosphate + H2O <=> Acetaldehyde + Ammonia + Orthophosphate (R00748, EC 4.2.3.2). Catalysed by ethanolamine-phosphate phospho-lyase: 106143253.
  Sphinganine <=> Sphinganine 1-phosphate. Sphinganine 1-phosphate + H2O <=> Sphinganine + Orthophosphate (R06520, EC 3.1.3.4, 3.1.3.-). Catalysed by sphingosine-1-phosphate phosphatase 1: 106132317.
  Sphingosine <=> Sphingosine 1-phosphate. Sphingosine 1-phosphate + H2O <=> Sphingosine + Orthophosphate (R06521, EC 3.1.3.4, 3.1.3.-). Catalysed by sphingosine-1-phosphate phosphatase 1: 106132317.
  N-Acylsphingosine <=> Glucosylceramide. Glucosylceramide + H2O <=> D-Glucose + N-Acylsphingosine (R01498, EC 3.2.1.45). Catalysed by glucosylceramidase: 106131369; non-lysosomal glucosylceramidase: 106132370.
  N-Acylsphingosine <=> Sphingomyelin. Sphingomyelin + H2O <=> N-Acylsphingosine + Choline phosphate (R02541, EC 3.1.4.12). Catalysed by sphingomyelin phosphodiesterase 2: nSMase (106131237); sphingomyelin phosphodiesterase 4: 106139098.
  N-Acylsphingosine <=> Ceramide 1-phosphate. Ceramide 1-phosphate + H2O <=> N-Acylsphingosine + Orthophosphate (R06522, EC 3.1.3.4, 3.1.3.-). Catalysed by sphingosine-1-phosphate phosphatase 1: 106132317.
  N-Acylsphingosine <=> Sphingomyelin. N-Acylsphingosine + Phosphatidylcholine <=> Sphingomyelin + 1,2-Diacyl-sn-glycerol (R08969, EC 2.7.8.27). Catalysed by sphingomyelin synthase / ceramide phosphoethanolamine synthase / phosphatidylethanolamine phospholipase C: 106132032.
  S-(Hydroxymethyl)glutathione <=> S-Formylglutathione. S-(Hydroxymethyl)glutathione + NAD+ <=> S-Formylglutathione + NADH + H+ (R06983, EC 1.1.1.284). Catalysed by S-(hydroxymethyl)glutathione dehydrogenase / alcohol dehydrogenase: Fdh.
  S-Formylglutathione <=> Formate. S-Formylglutathione + H2O <=> Formate + Glutathione (R00527, EC 3.1.2.12). Catalysed by S-formylglutathione hydrolase: 106138685.
  (GlcNAc)2 (Man)5 (Asn)1 <=> (GlcNAc)3 (Man)5 (Asn)1. UDP-N-acetyl-D-glucosamine + G00012 <=> UDP + G00013 (R05983, EC 2.4.1.101). Catalysed by alpha-1,3-mannosyl-glycoprotein beta-1,2-N-acetylglucosaminyltransferase: gly (106135635).
  (GalNAc)2 (GlcA)1 (S)2 <=> DWA-2. G12336 + H2O <=> DWA-2 + N-Acetylgalactosamine 4-sulfate (R07825, EC 3.2.1.35). Catalysed by hyaluronoglucosaminidase: 106138226.
  Molybdoenzyme molybdenum cofactor <=> Thio-molybdenum cofactor. Molybdoenzyme molybdenum cofactor + L-Cysteine + Reduced acceptor + H+ <=> Thio-molybdenum cofactor + L-Alanine + H2O + Acceptor (R11583, EC 2.8.1.9). Catalysed by molybdenum cofactor sulfurtransferase: mal (106134736).
  Dopamine <=> 3,4-Dihydroxyphenylacetaldehyde. Dopamine + H2O + Oxygen <=> 3,4-Dihydroxyphenylacetaldehyde + Ammonia + Hydrogen peroxide (R04300, EC 1.4.3.4). Catalysed by monoamine oxidase: shps.
  3-Methoxytyramine <=> 3-Methoxy-4-hydroxyphenylacetaldehyde. 3-Methoxytyramine + H2O + Oxygen <=> 3-Methoxy-4-hydroxyphenylacetaldehyde + Hydrogen peroxide + Ammonia (R04890, EC 1.4.3.4). Catalysed by monoamine oxidase: shps.
  5-Oxoproline <=> L-Glutamate. ATP + 5-Oxoproline + 2 H2O <=> ADP + Orthophosphate + L-Glutamate (R00251, EC 3.5.2.9). Catalysed by 5-oxoprolinase (ATP-hydrolysing): 106135955.
  Propanoate <=> Propanoyl-CoA. ATP + Propanoate + CoA <=> AMP + Diphosphate + Propanoyl-CoA (R00925, EC 6.2.1.1, 6.2.1.17). Catalysed by acetyl-CoA synthetase: AcCoAS; propionyl-CoA synthetase: 106131536.
  D-Tagatose 6-phosphate <=> D-Tagatose 1,6-bisphosphate. D-Tagatose 6-phosphate + ATP <=> D-Tagatose 1,6-bisphosphate + ADP (R03236, EC 2.7.1.11). Catalysed by 6-phosphofructokinase 1: Pfk.
  D-Tagatose 6-phosphate <=> D-Tagatose 1,6-bisphosphate. CTP + D-Tagatose 6-phosphate <=> CDP + D-Tagatose 1,6-bisphosphate (R03237, EC 2.7.1.11). Catalysed by 6-phosphofructokinase 1: Pfk.
  D-Tagatose 6-phosphate <=> D-Tagatose 1,6-bisphosphate. UTP + D-Tagatose 6-phosphate <=> UDP + D-Tagatose 1,6-bisphosphate (R03238, EC 2.7.1.11). Catalysed by 6-phosphofructokinase 1: Pfk.
  D-Tagatose 6-phosphate <=> D-Tagatose 1,6-bisphosphate. ITP + D-Tagatose 6-phosphate <=> IDP + D-Tagatose 1,6-bisphosphate (R03239, EC 2.7.1.11). Catalysed by 6-phosphofructokinase 1: Pfk.
  D-myo-Inositol 1,4,5-trisphosphate <=> 1D-myo-Inositol 1,4-bisphosphate. D-myo-Inositol 1,4,5-trisphosphate + H2O <=> 1D-myo-Inositol 1,4-bisphosphate + Orthophosphate (R03394, EC 3.1.3.56). Catalysed by inositol polyphosphate 5-phosphatase INPP5A: 5PtaseI; inositol polyphosphate 5-phosphatase INPP5J/K: 106129262.
  1D-myo-Inositol 1,4-bisphosphate <=> myo-Inositol 4-phosphate. 1D-myo-Inositol 1,4-bisphosphate + H2O <=> myo-Inositol 4-phosphate + Orthophosphate (R03393, EC 3.1.3.57). Catalysed by inositol polyphosphate 1-phosphatase: Ipp.
  myo-Inositol 4-phosphate <=> myo-Inositol. myo-Inositol 4-phosphate + H2O <=> myo-Inositol + Orthophosphate (R01186, EC 3.1.3.25). Catalysed by myo-inositol-1(or 4)-monophosphatase: 106132874.
  D-myo-Inositol 1,4,5-trisphosphate <=> 1D-myo-Inositol 1,3,4,5-tetrakisphosphate. 1D-myo-Inositol 1,3,4,5-tetrakisphosphate + H2O <=> D-myo-Inositol 1,4,5-trisphosphate + Orthophosphate (R03434, EC 3.1.3.62). Catalysed by multiple inositol-polyphosphate phosphatase / 2,3-bisphosphoglycerate 3-phosphatase: 106131803, 106138031.
  1D-myo-Inositol 1,3,4,5-tetrakisphosphate <=> 1D-myo-Inositol 1,3,4-trisphosphate. ATP + 1D-myo-Inositol 1,3,4-trisphosphate <=> ADP + 1D-myo-Inositol 1,3,4,5-tetrakisphosphate (R03428, EC 2.7.1.159). Catalysed by inositol-1,3,4-trisphosphate 5/6-kinase / inositol-tetrakisphosphate 1-kinase: 106135711.
  D-myo-Inositol 1,4,5-trisphosphate <=> 1D-myo-Inositol 1,4,5,6-tetrakisphosphate. ATP + D-myo-Inositol 1,4,5-trisphosphate <=> ADP + 1D-myo-Inositol 1,4,5,6-tetrakisphosphate (R05800, EC 2.7.1.151). Catalysed by inositol-polyphosphate multikinase: Ipk2.
  1D-myo-Inositol 1,4,5,6-tetrakisphosphate <=> 1D-myo-Inositol 1,3,4,5,6-pentakisphosphate. ATP + 1D-myo-Inositol 1,4,5,6-tetrakisphosphate <=> ADP + 1D-myo-Inositol 1,3,4,5,6-pentakisphosphate (R05801, EC 2.7.1.151). Catalysed by inositol-polyphosphate multikinase: Ipk2.
  4-Aminobutyraldehyde <=> 4-Aminobutanoate. 4-Aminobutyraldehyde + NADP+ + H2O <=> 4-Aminobutanoate + NADPH + H+ (R01986, EC 1.2.1.3). Catalysed by aldehyde dehydrogenase family 7 member A1: Aldh7A1.
  4-Aminobutyraldehyde <=> 4-Aminobutanoate. 4-Aminobutyraldehyde + NAD+ + H2O <=> 4-Aminobutanoate + NADH + H+ (R02549, EC 1.2.1.3). Catalysed by aldehyde dehydrogenase family 7 member A1: Aldh7A1.
  Putrescine <=> N-Acetylputrescine. Acetyl-CoA + Putrescine <=> CoA + N-Acetylputrescine (R01154, EC 2.3.1.57). Catalysed by diamine N-acetyltransferase: 106138996.
  Spermidine <=> Spermine. S-Adenosylmethioninamine + Spermidine <=> 5'-Methylthioadenosine + Spermine (R02869, EC 2.5.1.22). Catalysed by spermine synthase: Sms (106143575).
  5-Hydroxy-N-formylkynurenine <=> 5-Hydroxykynurenine. 5-Hydroxy-N-formylkynurenine + H2O <=> 5-Hydroxykynurenine + Formate (R04911, EC 3.5.1.9). Catalysed by arylformamidase: 106129454.
  L-Noradrenaline <=> 3,4-Dihydroxymandelaldehyde. L-Noradrenaline + H2O + Oxygen <=> 3,4-Dihydroxymandelaldehyde + Ammonia + Hydrogen peroxide (R02532, EC 1.4.3.4). Catalysed by monoamine oxidase: shps.
  3,4-Dihydroxymandelaldehyde <=> L-Adrenaline. L-Adrenaline + H2O + Oxygen <=> 3,4-Dihydroxymandelaldehyde + Methylamine + Hydrogen peroxide (R02919, EC 1.4.3.4). Catalysed by monoamine oxidase: shps.
  L-Metanephrine <=> 3-Methoxy-4-hydroxyphenylglycolaldehyde. L-Metanephrine + H2O + Oxygen <=> 3-Methoxy-4-hydroxyphenylglycolaldehyde + Hydrogen peroxide + Methylamine (R04894, EC 1.4.3.4). Catalysed by monoamine oxidase: shps.
  3,4-Dihydroxymandelaldehyde <=> 3,4-Dihydroxyphenylethyleneglycol. 3,4-Dihydroxyphenylethyleneglycol + NAD+ <=> 3,4-Dihydroxymandelaldehyde + NADH + H+ (R04880, EC 1.1.1.1). Catalysed by S-(hydroxymethyl)glutathione dehydrogenase / alcohol dehydrogenase: Fdh.
  L-Normetanephrine <=> 3-Methoxy-4-hydroxyphenylglycolaldehyde. L-Normetanephrine + H2O + Oxygen <=> 3-Methoxy-4-hydroxyphenylglycolaldehyde + Ammonia + Hydrogen peroxide (R04893, EC 1.4.3.4). Catalysed by monoamine oxidase: shps.
  L-Glutamate 5-semialdehyde <=> L-Glutamate. L-Glutamate 5-semialdehyde + NAD+ + H2O <=> L-Glutamate + NADH + H+ (R00245, EC 1.2.1.88). Catalysed by 1-pyrroline-5-carboxylate dehydrogenase: P5CDh1.
  3'-Phosphoadenylyl sulfate <=> Adenylyl sulfate. 3'-Phosphoadenylyl sulfate + H2O <=> Adenylyl sulfate + Orthophosphate (R00508, EC 3.1.3.7). Catalysed by 3'(2'), 5'-bisphosphate nucleotidase: 106129380; Golgi-resident PAP phosphatase: 106133399.
  1-Alkyl-2-acylglycerol <=> 1-Alkyl-2-acylglycerophosphoethanolamine. CDP-ethanolamine + 1-Alkyl-2-acylglycerol <=> CMP + 1-Alkyl-2-acylglycerophosphoethanolamine (R06364, EC 2.7.8.1). Catalysed by choline/ethanolamine phosphotransferase: bbc.
  sn-Glycerol 3-phosphate <=> Glycerone phosphate. sn-Glycerol 3-phosphate + NAD+ <=> Glycerone phosphate + NADH + H+ (R00842, EC 1.1.1.8). Catalysed by glycerol-3-phosphate dehydrogenase (NAD+): Gpdh1 (106134710).
  sn-Glycerol 3-phosphate <=> Glycerol. ATP + Glycerol <=> ADP + sn-Glycerol 3-phosphate (R00847, EC 2.7.1.30). Catalysed by glycerol kinase: Gk1 (106133988).
  sn-Glycerol 3-phosphate <=> Glycerone phosphate. sn-Glycerol 3-phosphate + FAD <=> Glycerone phosphate + FADH2 (R00848, EC 1.1.5.3). Catalysed by glycerol-3-phosphate dehydrogenase: Gpo1 (106129036).
  Acylglycerone phosphate <=> O-Alkylglycerone phosphate. Acylglycerone phosphate + Long-chain alcohol <=> O-Alkylglycerone phosphate + Long-chain acid anion (R04311, EC 2.5.1.26). Catalysed by alkyldihydroxyacetonephosphate synthase: Agps (106141971).
  1-Alkyl-2-acetyl-sn-glycerol <=> 2-Acetyl-1-alkyl-sn-glycero-3-phosphocholine. CDP-choline + 1-Alkyl-2-acetyl-sn-glycerol <=> CMP + 2-Acetyl-1-alkyl-sn-glycero-3-phosphocholine (R04321, EC 2.7.8.2). Catalysed by choline/ethanolamine phosphotransferase: bbc.
  2-Acetyl-1-alkyl-sn-glycero-3-phosphocholine <=> 1-Organyl-2-lyso-sn-glycero-3-phosphocholine. Acetyl-CoA + 1-Organyl-2-lyso-sn-glycero-3-phosphocholine <=> CoA + 2-Acetyl-1-alkyl-sn-glycero-3-phosphocholine (R03437, EC 2.3.1.67). Catalysed by lysophosphatidylcholine acyltransferase / lyso-PAF acetyltransferase: LPCAT (106133395).
  1-Organyl-2-lyso-sn-glycero-3-phosphocholine <=> 1-Radyl-2-acyl-sn-glycero-3-phosphocholine. Acyl-CoA + 1-Organyl-2-lyso-sn-glycero-3-phosphocholine <=> CoA + 1-Radyl-2-acyl-sn-glycero-3-phosphocholine (R03438, EC 2.3.1.23). Catalysed by lysophosphatidylcholine acyltransferase / lyso-PAF acetyltransferase: LPCAT.
  1-Organyl-2-lyso-sn-glycero-3-phosphocholine <=> 1-Radyl-2-acyl-sn-glycero-3-phosphocholine. 1-Radyl-2-acyl-sn-glycero-3-phosphocholine + H2O <=> 1-Organyl-2-lyso-sn-glycero-3-phosphocholine + Carboxylate (R07387, EC 3.1.1.4). Catalysed by secretory phospholipase A2: 106130105; phospholipase B1, membrane-associated: 106132476; calcium-independent phospholipase A2: iPLA2-VIA.
  2-Acetyl-1-alkyl-sn-glycero-3-phosphocholine <=> 1-Organyl-2-lyso-sn-glycero-3-phosphocholine. 2-Acetyl-1-alkyl-sn-glycero-3-phosphocholine + H2O <=> 1-Organyl-2-lyso-sn-glycero-3-phosphocholine + Acetate (R04452, EC 3.1.1.47). Catalysed by platelet-activating factor acetylhydrolase IB subunit alpha: 106137034; platelet-activating factor acetylhydrolase IB subunit beta/gamma: Paf-AHalpha (106129028).
  N-Acetyl-D-glucosamine 6-phosphate <=> D-Glucosamine 6-phosphate. N-Acetyl-D-glucosamine 6-phosphate + H2O <=> D-Glucosamine 6-phosphate + Acetate (R02059, EC 3.5.1.25). Catalysed by N-acetylglucosamine-6-phosphate deacetylase: 106131232.
  cis-4-Hydroxy-D-proline <=> 1-Pyrroline-4-hydroxy-2-carboxylate. cis-4-Hydroxy-D-proline + Oxygen <=> 1-Pyrroline-4-hydroxy-2-carboxylate + Hydrogen peroxide (R04221, EC 1.4.3.3). Catalysed by D-amino-acid oxidase: Daao2.
  Phytic acid <=> 1-Diphosinositol pentakisphosphate. ATP + Phytic acid <=> ADP + 1-Diphosinositol pentakisphosphate (R05799, EC 2.7.4.24). Catalysed by inositol-hexakisphosphate/diphosphoinositol-pentakisphosphate 1-kinase: l(1)G0196 (106138464).
  1-Diphosinositol pentakisphosphate <=> 1D-myo-Inositol 1,5-bis(diphosphate) 2,3,4,6-tetrakisphosphate. ATP + 1-Diphosinositol pentakisphosphate <=> ADP + 1D-myo-Inositol 1,5-bis(diphosphate) 2,3,4,6-tetrakisphosphate (R10548, EC 2.7.4.21). Catalysed by inositol-hexakisphosphate 5-kinase: Ip6k (106138299).
  Phytic acid <=> 5-PP-InsP5. ATP + Phytic acid <=> ADP + 5-PP-InsP5 (R09087, EC 2.7.4.21). Catalysed by inositol-hexakisphosphate 5-kinase: Ip6k.
  5-PP-InsP5 <=> 1D-myo-Inositol 1,5-bis(diphosphate) 2,3,4,6-tetrakisphosphate. ATP + 5-PP-InsP5 <=> ADP + 1D-myo-Inositol 1,5-bis(diphosphate) 2,3,4,6-tetrakisphosphate (R08964, EC 2.7.4.24). Catalysed by inositol-hexakisphosphate/diphosphoinositol-pentakisphosphate 1-kinase: l(1)G0196.
  1-Acylglycerol <=> 1-Acyl-sn-glycerol 3-phosphate. ATP + 1-Acylglycerol <=> ADP + 1-Acyl-sn-glycerol 3-phosphate (R02757, EC 2.7.1.94). Catalysed by acylglycerol kinase: Mulk (106132329).
  1-Acylglycerol <=> 1,2-Diacyl-sn-glycerol. Acyl-CoA + 1-Acylglycerol <=> CoA + 1,2-Diacyl-sn-glycerol (R03755, EC 2.3.1.22). Catalysed by 2-acylglycerol O-acyltransferase 2: 106130371.
  1-Acylglycerol <=> 1,2-Diacyl-sn-glycerol. 2,3-Dehydroacyl-CoA + 1-Acylglycerol <=> CoA + 1,2-Diacyl-sn-glycerol (R03756, EC 2.3.1.22). Catalysed by 2-acylglycerol O-acyltransferase 2: 106130371.
  Globotriaosylceramide <=> Globoside. H2O + Globoside <=> N-Acetyl-D-galactosamine + Globotriaosylceramide (R05963, EC 3.2.1.52). Catalysed by hexosaminidase: Hexo2.
  Globoside <=> IV4-alpha-Gal-Gb4Cer. UDP-D-galactose + Globoside <=> UDP + IV4-alpha-Gal-Gb4Cer (R11376, EC 2.4.1.228). Catalysed by lactosylceramide 4-alpha-galactosyltransferase: 106140879.
  NORint <=> NOR2 antigen. UDP-D-galactose + NORint <=> UDP + NOR2 antigen (R11377, EC 2.4.1.228). Catalysed by lactosylceramide 4-alpha-galactosyltransferase: 106140879.
  GM3 <=> GM2. GM2 + H2O <=> GM3 + N-Acetyl-D-galactosamine (R06004, EC 3.2.1.52). Catalysed by hexosaminidase: Hexo2.
  Phosphatidylethanolamine <=> Phosphatidate. Phosphatidylethanolamine + H2O <=> Ethanolamine + Phosphatidate (R02051, EC 3.1.4.4). Catalysed by phospholipase D1/2: Pld; phospholipase D3/4: 106138343.
  CDP-diacylglycerol <=> Phosphatidylglycerophosphate. CDP-diacylglycerol + sn-Glycerol 3-phosphate <=> CMP + Phosphatidylglycerophosphate (R01801, EC 2.7.8.5). Catalysed by CDP-diacylglycerol---glycerol-3-phosphate 3-phosphatidyltransferase: PGS1 (106142388).
  CDP-diacylglycerol + Phosphatidylglycerol <=> Cardiolipin. Phosphatidylglycerol + CDP-diacylglycerol <=> Cardiolipin + CMP (R02030, EC 2.7.8.41). Catalysed by cardiolipin synthase (CMP-forming): CLS (106136180).
  D-Glucose 6-phosphate <=> D-Glucose. D-Glucose 6-phosphate + H2O <=> D-Glucose + Orthophosphate (R00303, EC 3.1.3.9). Catalysed by glucose-6-phosphatase: G6P.
  D-Glucose 6-phosphate <=> D-Fructose 6-phosphate (R00771, EC 5.3.1.9). Catalysed by glucose-6-phosphate isomerase: Pgi.
  D-Glucose 6-phosphate <=> 1D-myo-Inositol 3-phosphate (R07324, EC 5.5.1.4). Catalysed by myo-inositol-1-phosphate synthase: Inos (106143424).
  D-Ornithine <=> 5-Amino-2-oxopentanoic acid. D-Ornithine + H2O + Oxygen <=> 5-Amino-2-oxopentanoic acid + Ammonia + Hydrogen peroxide (R02457, EC 1.4.3.3). Catalysed by D-amino-acid oxidase: Daao2.
  Lactosylceramide sulfate <=> Gangliotriaosylceramide-II3 sulfate. Gangliotriaosylceramide-II3 sulfate + H2O <=> Lactosylceramide sulfate + N-Acetyl-D-galactosamine (R12963, EC 3.2.1.52). Catalysed by hexosaminidase: Hexo2.
  Glutathione <=> Cys-Gly. Glutathione + H2O <=> Cys-Gly + L-Glutamate (R00494, EC 3.4.19.13). Catalysed by gamma-glutamyltranspeptidase / glutathione hydrolase: 106137738.
  Cys-Gly <=> Glycine + L-Cysteine. Cys-Gly + H2O <=> L-Cysteine + Glycine (R00899, EC 3.4.11.1). Catalysed by cytosol aminopeptidase: S-Lap (106134040).
  Glutathione <=> (5-L-Glutamyl)-L-amino acid. Glutathione + L-Amino acid <=> Cys-Gly + (5-L-Glutamyl)-L-amino acid (R01262, EC 2.3.2.2). Catalysed by gamma-glutamyltranspeptidase / glutathione hydrolase: 106137738.
  R-S-Glutathione <=> R-S-Cysteinylglycine. R-S-Glutathione + H2O <=> R-S-Cysteinylglycine + L-Glutamate (R03916, EC 2.3.2.2). Catalysed by gamma-glutamyltranspeptidase / glutathione hydrolase: 106137738.
  R-S-Cysteinylglycine <=> S-Substituted L-cysteine. R-S-Cysteinylglycine + H2O <=> S-Substituted L-cysteine + Glycine (R04951, EC 3.4.11.1). Catalysed by cytosol aminopeptidase: S-Lap.
  Glutathione disulfide <=> Glutathione. Insulin + 2 Glutathione <=> Reduced insulin + Glutathione disulfide (R02824, EC 1.8.4.2). Catalysed by protein-disulfide reductase (glutathione): 106131573.
  Glutathione disulfide <=> Glutathione. Protein dithiol + Glutathione disulfide <=> Protein disulfide + 2 Glutathione (R03915, EC 1.8.4.2). Catalysed by protein-disulfide reductase (glutathione): 106131573.
  Glutathione disulfide <=> Glutathione. 2 Glutathione + ROOH <=> Glutathione disulfide + H2O + ROH (R12578, EC 1.11.1.27). Catalysed by peroxiredoxin 6: Prx6a.
  Paragloboside <=> IV4Gala-nLc4-Cer. UDP-D-galactose + Paragloboside <=> UDP + IV4Gala-nLc4-Cer (R11375, EC 2.4.1.228). Catalysed by lactosylceramide 4-alpha-galactosyltransferase: 106140879.
  Dolichyl diphosphate <=> Dolichyl phosphate. Dolichyl diphosphate + H2O <=> Dolichyl phosphate + Orthophosphate (R01004, EC 3.6.1.43). Catalysed by dolichyldiphosphatase: 106143102.
  Peptide <=> L-Proline. Peptide + H2O <=> L-Proline + Peptide (R00135, EC 3.4.11.5). Catalysed by cytosol aminopeptidase: S-Lap.
  Pyridoxal <=> Pyridoxal phosphate. Pyridoxal phosphate + H2O <=> Pyridoxal + Orthophosphate (R00173, EC 3.1.3.74). Catalysed by pyridoxal phosphate phosphatase PHOSPHO2: 106133320.
  L-Asparagine <=> L-Aspartate. L-Asparagine + H2O <=> L-Aspartate + Ammonia (R00485, EC 3.5.1.1). Catalysed by L-asparaginase / beta-aspartyl-peptidase: 106142137.
  L-Asparagine <=> L-Aspartate. ATP + L-Aspartate + L-Glutamine + H2O <=> AMP + Diphosphate + L-Asparagine + L-Glutamate (R00578, EC 6.3.5.4). Catalysed by asparagine synthase (glutamine-hydrolysing): AsnS (106137477).
  IDP <=> IMP. IDP + H2O <=> IMP + Orthophosphate (R00961, EC 3.6.1.6). Catalysed by ectonucleoside triphosphate diphosphohydrolase 5/6: NTPase; soluble calcium-activated nucleotidase 1: 106142585.
  ITP <=> IMP. ITP + H2O <=> IMP + Diphosphate (R00720, EC 3.6.1.66). Catalysed by XTP/dITP diphosphohydrolase: 106143126.
  Ethanol <=> Acetaldehyde. Ethanol + NADP+ <=> Acetaldehyde + NADPH + H+ (R00746, EC 1.1.1.2). Catalysed by alcohol dehydrogenase (NADP+): 106136217.
  Ethanol <=> Acetaldehyde. Ethanol + NAD+ <=> Acetaldehyde + NADH + H+ (R00754, EC 1.1.1.1). Catalysed by S-(hydroxymethyl)glutathione dehydrogenase / alcohol dehydrogenase: Fdh.
  P1,P4-Bis(5'-uridyl) tetraphosphate <=> UTP. P1,P4-Bis(5'-uridyl) tetraphosphate + H2O <=> UTP + UMP (R00969, EC 3.6.1.17). Catalysed by bis(5'-nucleosidyl)-tetraphosphatase: Apf.
  Dolichyl phosphate D-mannose <=> GDP-mannose + Dolichyl phosphate. GDP-mannose + Dolichyl phosphate <=> GDP + Dolichyl phosphate D-mannose (R01009, EC 2.4.1.83). Catalysed by dolichol-phosphate mannosyltransferase: Dpm1 (106135834); dolichol-phosphate mannosyltransferase subunit 3: Dpm3 (106129756).
  D-Ribose <=> D-Ribose 5-phosphate. ATP + D-Ribose <=> ADP + D-Ribose 5-phosphate (R01051, EC 2.7.1.15). Catalysed by ribokinase: 106135748.
  ADP-ribose <=> D-Ribose 5-phosphate. ADP-ribose + H2O <=> AMP + D-Ribose 5-phosphate (R01054, EC 3.6.1.13). Catalysed by ADP-ribose diphosphatase: 106141003.
  Histamine <=> L-Histidine. L-Histidine <=> Histamine + CO2 (R01167, EC 4.1.1.22). Catalysed by histidine decarboxylase: Hdc (106129479).
  P1,P4-Bis(5'-guanosyl) tetraphosphate <=> GTP. P1,P4-Bis(5'-guanosyl) tetraphosphate + H2O <=> GTP + GMP (R01232, EC 3.6.1.17). Catalysed by bis(5'-nucleosidyl)-tetraphosphatase: Apf.
  2-Oxosuccinamate <=> Oxaloacetate. 2-Oxosuccinamate + H2O <=> Oxaloacetate + Ammonia (R00348, EC 3.5.1.3). Catalysed by omega-amidase: 106129072.
  Acyl-[acyl-carrier protein] <=> trans-2,3-Dehydroacyl-[acyl-carrier protein]. Acyl-[acyl-carrier protein] + NADP+ <=> trans-2,3-Dehydroacyl-[acyl-carrier protein] + NADPH + H+ (R01404, EC 1.3.1.-). Catalysed by mitochondrial enoyl-[acyl-carrier protein] reductase / trans-2-enoyl-CoA reductase: 106142246.
  D-Xylose <=> D-Xylulose (R01432, EC 5.3.1.5). Catalysed by xylose isomerase: 106134858.
  Deoxycytidine <=> dCMP. dCMP + H2O <=> Deoxycytidine + Orthophosphate (R01664, EC 3.1.3.89). Catalysed by 5'-deoxynucleotidase: 106140091.
  Pyridoxal <=> Pyridoxamine. Pyridoxamine + H2O + Oxygen <=> Pyridoxal + Ammonia + Hydrogen peroxide (R01710, EC 1.4.3.5). Catalysed by pyridoxamine 5'-phosphate oxidase: Pnpo.
  Pyridoxal <=> Pyridoxine. Pyridoxine + Oxygen <=> Pyridoxal + Hydrogen peroxide (R01711, EC 1.4.3.5). Catalysed by pyridoxamine 5'-phosphate oxidase: Pnpo.
  (R)-S-Lactoylglutathione <=> (R)-Lactate. (R)-S-Lactoylglutathione + H2O <=> Glutathione + (R)-Lactate (R01736, EC 3.1.2.6). Catalysed by hydroxyacylglutathione hydrolase: tzn (106142634).
  Sedoheptulose <=> Sedoheptulose 7-phosphate. ATP + Sedoheptulose <=> ADP + Sedoheptulose 7-phosphate (R01844, EC 2.7.1.14). Catalysed by sedoheptulokinase: 106134288.
  Imidazole-4-acetaldehyde <=> Imidazole-4-acetate. Imidazole-4-acetaldehyde + NAD+ + H2O <=> Imidazole-4-acetate + NADH + H+ (R04065, EC 1.2.1.3). Catalysed by aldehyde dehydrogenase family 7 member A1: Aldh7A1.
  N-Methylhistamine <=> Methylimidazole acetaldehyde. N-Methylhistamine + H2O + Oxygen <=> Methylimidazole acetaldehyde + Ammonia + Hydrogen peroxide (R04674, EC 1.4.3.4). Catalysed by monoamine oxidase: shps.
  5alpha-Pregnane-3,20-dione <=> Progesterone. 5alpha-Pregnane-3,20-dione + NADP+ <=> Progesterone + NADPH + H+ (R02208, EC 1.3.1.22). Catalysed by 3-oxo-5-alpha-steroid 4-dehydrogenase 3 / polyprenol reductase: 106142911.
  Arachidonate <=> Phosphatidylcholine. Phosphatidylcholine + H2O <=> 1-Acyl-sn-glycero-3-phosphocholine + Arachidonate (R01317, EC 3.1.1.4). Catalysed by secretory phospholipase A2: 106130105; phospholipase B1, membrane-associated: 106132476; calcium-independent phospholipase A2: iPLA2-VIA.
  Nicotinamide-beta-riboside <=> Nicotinamide. Nicotinamide-beta-riboside + Orthophosphate <=> Nicotinamide + alpha-D-Ribose 1-phosphate (R02294, EC 2.4.2.1). Catalysed by purine-nucleoside phosphorylase: 106135106.
  Nicotinamide D-ribonucleotide <=> NAD+. ATP + Nicotinamide D-ribonucleotide <=> Diphosphate + NAD+ (R00137, EC 2.7.7.1, 2.7.7.18). Catalysed by nicotinamide mononucleotide adenylyltransferase: Nmnat.
  Nicotinamide-beta-riboside <=> Nicotinamide D-ribonucleotide. ATP + Nicotinamide-beta-riboside <=> ADP + Nicotinamide D-ribonucleotide (R02324, EC 2.7.1.22). Catalysed by nicotinamide/nicotinate riboside kinase: 106140910.
  Bilirubin <=> Bilirubin beta-diglucuronide. 2 UDP-glucuronate + Bilirubin <=> 2 UDP + Bilirubin beta-diglucuronide (R02389, EC 2.4.1.17). Catalysed by glucuronosyltransferase: 106131701, 106131944, 106131997, 106132014, 106141678, 132903412.
  Bilirubin <=> Biliverdin. Bilirubin + NAD+ <=> Biliverdin + NADH + H+ (R02391, EC 1.3.1.24). Catalysed by biliverdin reductase / flavin reductase: 106137869.
  Bilirubin <=> Biliverdin. Bilirubin + NADP+ <=> Biliverdin + NADPH + H+ (R02393, EC 1.3.1.24). Catalysed by biliverdin reductase / flavin reductase: 106137869.
  Cysteamine <=> Hypotaurine. Cysteamine + Oxygen <=> Hypotaurine (R02467, EC 1.13.11.19). Catalysed by cysteamine dioxygenase: 106130729.
  Deoxycytidine <=> Deoxyuridine. Deoxycytidine + H2O <=> Deoxyuridine + Ammonia (R02485, EC 3.5.4.5). Catalysed by cytidine deaminase: 106134286.
  Deoxyuridine <=> dUMP. dUMP + H2O <=> Deoxyuridine + Orthophosphate (R02102, EC 3.1.3.89). Catalysed by 5'-deoxynucleotidase: 106140091.
  Deoxyuridine <=> Uracil. Deoxyuridine + Orthophosphate <=> Uracil + 2-Deoxy-D-ribose 1-phosphate (R02484, EC 2.4.2.3, 2.4.2.1). Catalysed by uridine phosphorylase: 106138478; purine-nucleoside phosphorylase: 106135106.
  (R)-S-Lactoylglutathione <=> Methylglyoxal. (R)-S-Lactoylglutathione <=> Glutathione + Methylglyoxal (R02530, EC 4.4.1.5). Catalysed by lactoylglutathione lyase: Glo1 (106140436).
  Prostaglandin E2 <=> Prostaglandin H2. Prostaglandin H2 <=> Prostaglandin E2 (R02265, EC 5.3.99.3). Catalysed by microsomal prostaglandin-E synthase 2: Su(P) (106133908).
  N-Trimethyl-2-aminoethylphosphonate <=> CMP-N-trimethyl-2-aminoethylphosphonate. CTP + N-Trimethyl-2-aminoethylphosphonate <=> Diphosphate + CMP-N-trimethyl-2-aminoethylphosphonate (R02590, EC 2.7.7.15). Catalysed by choline-phosphate cytidylyltransferase: 106139283.

Name of this pathway: Metabolic pathways - Amyelois transitella (navel orangeworm)
KEGG pathway atra01100
